Aminosugar Metabolism in an organism or community that the file does not name
Subsystem of CLasA4_M13 (cristalzucsd/Liberibacter), a genome-scale metabolic model of an organism or community that the file does not name. It holds 4 reactions and 3 genes.

- Acetyl-CoA + D-Glucosamine 1-phosphate -> H+ + CoA + N-Acetyl-D-glucosamine 1-phosphate in the cytosol. Glucosamine-1-phosphate N-acetyltransferase (EC 2.3.1.157, 2.3.1.4), encoded by VBICanLib130745_0878.
- H+ + UTP + N-Acetyl-D-glucosamine 1-phosphate -> Diphosphate + UDP-N-acetyl-D-glucosamine in the cytosol. UDP-N-acetylglucosamine diphosphorylase (EC 2.7.7.23), encoded by VBICanLib130745_0878.
- Phosphoenolpyruvate + UDP-N-acetyl-D-glucosamine -> Phosphate + UDP-N-acetyl-3-O-(1-carboxyvinyl)-D-glucosamine in the cytosol. UDP-N-acetylglucosamine 1-carboxyvinyltransferase (EC 2.5.1.7), encoded by VBICanLib130745_0591.
- D-Glucosamine 1-phosphate <-> D-Glucosamine 6-phosphate in the cytosol. Phosphoglucosamine mutase (EC 5.4.2.10), encoded by VBICanLib130745_0709.